Path2Models BMID000000140843: Fatty acid degradation
Organism: Staphylococcus aureus (strain JH1)
18 reactions and 11 genes.
The model assigns no subsystems; reactions are grouped by the KEGG pathway of their KEGG reaction, so a group may be only a fragment of its pathway. Arrows are two-way because the pipeline did not curate directions.

- CoA + 3-oxohexanoyl-CoA ⇌ acetyl-CoA(4-) + butanoyl-CoA in the intracellular. butanoyl-CoA:acetyl-CoA C-butanoyltransferase (EC 2.3.1.155, 2.3.1.16, 2.3.1.9), encoded by SaurJH1_0412 or SaurJH1_0613 or SaurJH1_0221.
- CoA + 3-oxooctanoyl-CoA ⇌ acetyl-CoA(4-) + hexanoyl-CoA in the intracellular. Hexanoyl-CoA:acetyl-CoA C-acyltransferase (EC 2.3.1.155, 2.3.1.16, 2.3.1.9), encoded by SaurJH1_0221.
- CoA + 3-oxodecanoyl-CoA ⇌ acetyl-CoA(4-) + octanoyl-CoA(4-) in the intracellular. Octanoyl-CoA:acetyl-CoA C-acyltransferase (EC 2.3.1.155, 2.3.1.16, 2.3.1.9), encoded by SaurJH1_0221.
- CoA + 3-oxolauroyl-CoA ⇌ acetyl-CoA(4-) + decanoyl-CoA in the intracellular. Decanoyl-CoA:acetyl-CoA C-acyltransferase (EC 2.3.1.155, 2.3.1.16, 2.3.1.9), encoded by SaurJH1_0221.
- CoA + 3-oxotetradecanoyl-CoA ⇌ acetyl-CoA(4-) + lauroyl-CoA(4-) in the intracellular. Lauroyl-CoA:acetyl-CoA C-acyltransferase (EC 2.3.1.155, 2.3.1.16, 2.3.1.9), encoded by SaurJH1_0221.
- CoA + 3-oxopalmitoyl-CoA(4-) ⇌ acetyl-CoA(4-) + myristoyl-CoA(4-) in the intracellular. myristoyl-CoA:acetylCoA C-myristoyltransferase (EC 2.3.1.155, 2.3.1.16, 2.3.1.9), encoded by SaurJH1_0221.
- CoA + acetoacetyl-CoA(4-) ⇌ 2 acetyl-CoA(4-) in the intracellular. Acetyl-CoA:acetyl-CoA C-acetyltransferase (EC 2.3.1.16, 2.3.1.9), encoded by SaurJH1_0412 or SaurJH1_0613.
- H(+) + CO(2) + crotonoyl-CoA(4-) + FADH2 ⇌ 2 H(+) + glutaryl-CoA(5-) + FAD in the intracellular. Glutaryl-CoA:(acceptor) 2,3-oxidoreductase (decarboxylating) (EC 1.3.8.6, 1.3.99.7), encoded by SaurJH1_0223.
- diphosphate(3-) + AMP + palmitoyl-CoA ⇌ palmitate + CoA + ATP in the intracellular. Palmitate:CoA ligase (AMP-forming) (EC 6.2.1.12, 6.2.1.3), encoded by SaurJH1_0224.
- H(+) + NADH(2-) + acetoacetyl-CoA(4-) ⇌ (S)-3-hydroxybutanoyl-CoA(4-) + NAD(+) in the intracellular. (S)-3-Hydroxybutanoyl-CoA:NAD+ oxidoreductase (EC 1.1.1.157, 1.1.1.211, 1.1.1.35), encoded by SaurJH1_0222.
- H(+) + NADH(2-) + 3-oxohexanoyl-CoA ⇌ (S)-3-hydroxyhexanoyl-CoA + NAD(+) in the intracellular. (S)-hydroxyhexanoyl-CoA:NAD+ oxidoreductase (EC 1.1.1.211, 1.1.1.35), encoded by SaurJH1_0222.
- H(+) + NADH(2-) + 3-oxooctanoyl-CoA ⇌ (S)-3-hydroxyoctanoyl-CoA + NAD(+) in the intracellular. (S)-hydroxyoctanoyl-CoA:NAD+ oxidoreductase (EC 1.1.1.211, 1.1.1.35), encoded by SaurJH1_0222.
- H(+) + NADH(2-) + 3-oxodecanoyl-CoA ⇌ (S)-3-hydroxydecanoyl-CoA + NAD(+) in the intracellular. (S)-hydroxydecanoyl-CoA:NAD+ oxidoreductase (EC 1.1.1.211, 1.1.1.35), encoded by SaurJH1_0222.
- H(+) + NADH(2-) + 3-oxolauroyl-CoA ⇌ (S)-3-hydroxylauroyl-CoA + NAD(+) in the intracellular. (S)-3-hydroxydodecanoyl-CoA:NAD+ oxidoreductase (EC 1.1.1.211, 1.1.1.35), encoded by SaurJH1_0222.
- H(+) + NADH(2-) + aldehyde ⇌ NAD(+) + a primary alcohol in the intracellular. primary_alcohol:NAD+ oxidoreductase (EC 1.1.1.1, 1.1.1.71), encoded by SaurJH1_0139 or SaurJH1_0643.
- H(+) + NADH(2-) + 3-oxotetradecanoyl-CoA ⇌ (S)-3-hydroxytetradecanoyl-CoA + NAD(+) in the intracellular. (S)-3-Hydroxytetradecanoyl-CoA:NAD+ oxidoreductase (EC 1.1.1.211, 1.1.1.35), encoded by SaurJH1_0222.
- H2O + aldehyde + NAD(+) ⇌ 2 H(+) + NADH(2-) + fatty acid anion in the intracellular. Aldehyde:NAD+ oxidoreductase (EC 1.2.1.3, 1.2.1.5), encoded by SaurJH1_0158 or SaurJH1_2010 or SaurJH1_2196.
- H(+) + NADH(2-) + 3-oxopalmitoyl-CoA(4-) ⇌ NAD(+) + (S)-3-hydroxypalmitoyl-CoA in the intracellular. (S)-3-Hydroxyhexadecanoyl-CoA:NAD+ oxidoreductase (EC 1.1.1.211, 1.1.1.35), encoded by SaurJH1_0222.